One subsystem of 55148.0 (lanl/friendlyNets), a genome-scale metabolic model of Deinococcus proteolyticus: 8 reactions and 9 genes.
The model file names no subsystems; reactions are grouped by the subsystem or pathway that their identifiers have in BiGG, VMH, KEGG or MetaCyc, so a group may be only a fragment of its pathway.

- NADP + 5-10-Methylenetetrahydrofolate ⇌ 5-10-Methenyltetrahydrofolate + NADPH in the cytosol. 5,10-methylenetetrahydrofolate:NADP+ oxidoreductase (EC 1.5.1.5), encoded by ADY26564.1 or ADY25228.1.
- H2O + 5-10-Methenyltetrahydrofolate ⇌ H+ + 10-Formyltetrahydrofolate in the cytosol. 5,10-Methenyltetrahydrofolate 5-hydrolase(decyclizing) (EC 3.5.4.9), encoded by ADY26564.1 or ADY25228.1.
- N-Formyl-GAR + 2 H+ + Tetrahydrofolate ⇌ GAR + H2O + 5-10-Methenyltetrahydrofolate in the cytosol. rxn03005 (EC 2.1.2.2), encoded by ADY26229.1.
- H2O + 5-10-Methenyltetrahydrofolate ⇌ H+ + 5-Formyltetrahydrofolate in the cytosol. S-Aminomethyldihydrolipoylprotein:(6S)-tetrahydrofolate aminomethyltransferase (ammonia-forming) (EC 2.1.2.10), encoded by ADY26705.1.
- 5-Formyltetrahydrofolate + ATP → ADP + Phosphate + 5-10-Methenyltetrahydrofolate in the cytosol. 5-Formyltetrahydrofolate cyclo-ligase (ADP-forming) (EC 6.3.3.2), encoded by ADY25234.1.
- ATP + Formate + Tetrahydrofolate → ADP + Phosphate + 10-Formyltetrahydrofolate in the cytosol. Formate:tetrahydrofolate ligase (ADP-forming) (EC 6.3.4.3), encoded by ADY27275.1.
- NADP + Tetrahydrofolate ⇌ NADPH + H+ + Dihydrofolate in the cytosol. 5,6,7,8-Tetrahydrofolate:NADP+ oxidoreductase (EC 1.5.1.3), encoded by ADY27818.1 or ADY26893.1 or ADY25699.1.
- Dihydrofolate + NADP ⇌ Folate + NADPH + H+ in the cytosol. Dihydrofolate:NADP+ oxidoreductase (EC 1.5.1.3), encoded by ADY27818.1 or ADY26893.1 or ADY25699.1.

Genes: ADY26564.1, ADY25228.1, ADY25234.1, ADY27275.1, ADY26229.1, ADY26705.1, ADY27818.1, ADY26893.1, ADY25699.1

Subsystem: One carbon pool by folate